89152.0 (lanl/friendlyNets): Methane metabolism
Organism: Peptacetobacter hiranonis
4 reactions and 3 genes.
The model file names no subsystems; reactions are grouped by the subsystem or pathway that their identifiers have in BiGG, VMH, KEGG or MetaCyc, so a group may be only a fragment of its pathway.

- Formaldehyde + GSH ⇌ S-(Hydroxymethyl)glutathione in the cytosol. S-(hydroxymethyl)glutathione synthase (EC 4.4.1.22), no gene assigned.
- D-fructose-6-phosphate + ATP → D-fructose-1,6-bisphosphate + ADP + H+ in the cytosol. ATP:D-fructose-6-phosphate 1-phosphotransferase (EC 2.7.1.11), encoded by pfkA [WP_006439592.1].
- H2O + D-fructose-1,6-bisphosphate → Phosphate + D-fructose-6-phosphate in the cytosol. D-Fructose-1,6-bisphosphate 1-phosphohydrolase (EC 3.1.3.11), encoded by KGNDJEFE_RS07185 [WP_006440168.1].
- D-fructose-1,6-bisphosphate ⇌ Glycerone-phosphate + Glyceraldehyde3-phosphate in the cytosol. D-fructose-1,6-bisphosphate D-glyceraldehyde-3-phosphate-lyase (glycerone-phosphate-forming) (EC 4.1.2.13), encoded by fba [WP_006440584.1].

Genes: pfkA, KGNDJEFE_RS07185, fba